A KEGG organism pathway
Organism: Staphylococcus warneri (Prokaryotes > Bacteria > Bacilli > Staphylococcus)
Genes are placed on KEGG's reference pathway by orthology. The organism may not use every step.

Reaction sequence 1
1. Sulfate => Adenylyl sulfate. ATP + Sulfate <=> Diphosphate + Adenylyl sulfate (R00529, EC 2.7.7.4). Catalysed by sulfate adenylyltransferase: sat (A284_01330).
2. Adenylyl sulfate => 3'-Phosphoadenylyl sulfate. ATP + Adenylyl sulfate <=> ADP + 3'-Phosphoadenylyl sulfate (R00509, EC 2.7.1.25). Catalysed by adenylylsulfate kinase: A284_01335.
3. 3'-Phosphoadenylyl sulfate => Sulfite. Thioredoxin + 3'-Phosphoadenylyl sulfate <=> Thioredoxin disulfide + Sulfite + Adenosine 3',5'-bisphosphate (R02021, EC 1.8.4.8). Catalysed by phosphoadenosine phosphosulfate reductase: A284_01300.
4. Sulfite => Hydrogen sulfide. Hydrogen sulfide + 3 NADP+ + 3 H2O <=> Sulfite + 3 NADPH + 3 H+ (R00858, EC 1.8.1.2). Catalysed by sulfite reductase (NADPH) flavoprotein alpha-component: A284_01305; sulfite reductase (NADPH) hemoprotein beta-component: A284_01310.

Further reactions
  Hydrogen sulfide => L-Cysteine. O-Acetyl-L-serine + Hydrogen sulfide <=> L-Cysteine + Acetate (R00897, EC 2.5.1.47). Catalysed by cysteine synthase: A284_10785.

The pathway described above: Sulfur cycle - Staphylococcus warneri
KEGG pathway swa01320
Class: Pathway map

Sulfur is one of the six most common chemical elements CHNOPS that constitute living organisms. This map shows a biogeochemical cycle of sulfur compounds and how different microorganisms are responsible for chemical transformations under different environments including atmospheric, hydrospheric and lithospheric environments. Details of chemical reactions and responsible enzymes are shown in map00920 for Sulfur metabolism. Here chemical transformations are represented by KEGG modules, including sulfur reduction from elemental sulfur to hydrogen sulfide by sulfur-reducing bacteria and archaea, sulfide oxidation from hydrogen sulfide to elemental sulfur by sulfur-oxidizing phototrophs, sulfur oxidataion from thiosulfate to sulfate by sulfur-oxidizing chemotrophs, dissimilatory sulfate reduction by sulfate-reducing bacteria and archaea, and assimilatory sulfate reduction by both prokaryotes and eukaryotes excluding animals.

Modules complete in this genome
  Cysteine biosynthesis, serine => cysteine (M00021)
  Assimilatory sulfate reduction, sulfate => H2S (M00176)
